Streptomycin biosynthesis in Cupriavidus metallidurans CH34
Subsystem of KBase model GCF_000196015.1, a genome-scale metabolic model of Cupriavidus metallidurans CH34. It holds 6 reactions and 6 genes.
The model file names no subsystems; reactions are grouped by the subsystem or pathway that their identifiers have in BiGG, VMH, KEGG or MetaCyc, so a group may be only a fragment of its pathway.

1. dTTP:alpha-D-glucose-1-phosphate thymidylyltransferase, EC 2.7.7.24
   Glucose-1-phosphate + TTP <=> PPi + dTDPglucose  (cytosol)
   Genes: RMET_RS13715

2. dTDPglucose 4,6-hydro-lyase, EC 4.2.1.46
   dTDPglucose => H2O + dTDP-4-oxo-6-deoxy-D-glucose  (cytosol)
   Genes: RMET_RS13725

3. dTDP-4-dehydro-6-deoxy-D-glucose 3,5-epimerase, EC 5.1.3.13
   dTDP-4-oxo-6-deoxy-D-glucose <=> dTDP-4-oxo-L-rhamnose  (cytosol)
   Genes: RMET_RS13710

4. dTDP-6-deoxy-L-mannose:NADP+ 4-oxidoreductase, EC 1.1.1.133
   NADP + dTDP-rhamnose <=> NADPH + H+ + dTDP-4-oxo-L-rhamnose  (cytosol)
   Genes: RMET_RS13720

5. 1D-myo-Inositol 3-phosphate phosphohydrolase, EC 3.1.3.25
   H2O + Inositol 3-phosphate => Phosphate + L-Inositol  (cytosol)
   Genes: RMET_RS05420

6. ATP:D-glucose 6-phosphotransferase, EC 2.7.1.1, 2.7.1.2
   ATP + D-Glucose <=> ADP + H+ + D-glucose-6-phosphate  (cytosol)
   Genes: RMET_RS29565